blankName (QuantitativeBiology/ai-hackathon-humangem): Serotonin and melatonin biosynthesis
Organism: Homo sapiens
20 reactions and 54 genes.

reaction | equation | compartment | EC | gene rule | PMID
L-tryptophan,tetrahydrobiopterin:oxygen oxidoreductase(5-hydroxylating) | O2 + tetrahydrobiopterin + tryptophan → 4alpha-hydroxytetrahydrobiopterin + 5-hydroxy-L-tryptophan | cytosol | 1.14.16.4 | TPH1 or TPH2 | -
5-Hydroxy-L-tryptophan decarboxy-lyase | 5-hydroxy-L-tryptophan + H+ → CO2 + serotonin | cytosol | 4.1.1.28 | DDC | 11513473
acetyl-CoA:aralkylamine N-acetyltransferase | acetyl-CoA + serotonin → CoA + H+ + N-acetyl-serotonin | cytosol | 2.3.1.87 | AANAT | -
S-adenosyl-L-homocysteine:N-acetylserotonin O-methyltransferase | N-acetyl-serotonin + SAM → H+ + melatonin + SAH | cytosol | 2.1.1.4 | ASMT | -
melatonin,NADPH---hemoprotein reductase:oxygen oxidoreductase | 6-hydroxymelatonin + H+ ⇌ hydroxide + melatonin | cytosol | 1.14.14.1 | CYP1B1 or CYP1A1 or CYP1A2 | 12044950
MAR04552 | hydroxide + melatonin ⇌ melatonin radical | cytosol | - | - | 12044950
MAR04553 | cyclic-3-hydroxymelatonin + H2O ⇌ hydroxide + melatonin radical | cytosol | - | - | 12044950
melatonin:oxygen 2,3-dioxygenase (indole-decyclizing) | melatonin + O2 → formyl-N-acetyl-5-methoxykynurenamine | cytosol | 1.13.11.52 | IDO1 or IDO2 | 12044950, 12044950
MAR04551 | 2 formyl-N-acetyl-5-methoxykynurenamine + H2O2 → CO2 + formate + H+ + 2 N-acetyl-5-methoxykynuramine | cytosol | - | - | 12044950
MAR04554 | 6-hydroxy-1,2,3,4-tetrahydro-beta-carboline + H2O ⇌ formaldehyde + serotonin | cytosol | - | - | 8891913
S-Adenosyl-L-methionine:amine N-methyltransferase | SAM + serotonin → H+ + N-methylserotonin + SAH | cytosol | 2.1.1.49 | INMT | -
S-Adenosyl-L-methionine:amine N-methyltransferase | N-methylserotonin + SAM ⇌ bufotenine + 2 H+ + SAH | cytosol | 2.1.1.49 | INMT | -
5-hydroxytryptamine:oxygen 2,3-dioxygenase (indole-decyclizing) | O2 + serotonin → formyl-5-hydroxykynurenamine | cytosol | 1.13.11.52 | IDO1 or IDO2 | -
5-Hydroxytryptamine:oxygen oxidoreductase(deaminating)(flavin-containing) | H2O + O2 + serotonin → 5-hydroxyindoleacetaldehyde + H+ + H2O2 + NH3 | cytosol | 1.4.3.4 | MAOB or MAOA | -
5-Hydroxyindoleacetaldehyde:NAD+ oxidoreductase | 5-hydroxyindoleacetaldehyde + H2O + NAD+ → 5-hydroxyindoleacetate + 2 H+ + NADH | cytosol | 1.2.1.3 | ALDH3A2 or ALDH2 or ALDH1B1 or ALDH9A1 or ALDH7A1 | 8155713, 8605195
S-Adenosyl-L-methionine:N-acetylserotonin O-methyltransferase | 5-hydroxyindoleacetate + SAM → 5-methoxyindoleacetate + H+ + SAH | cytosol | 2.1.1.4 | ASMT | -
5-hydroxyindoleacetaldehyde:oxygen oxidoreductase | 5-hydroxyindoleacetaldehyde + H2O + O2 → 5-hydroxyindoleacetate + H+ + H2O2 | cytosol | 1.2.3.1 | AOX1 | 11569919, 16143537
MAR04561 | 5-hydroxyindoleacetaldehyde + H+ + NADPH ⇌ 5-hydroxytryptophol + NADP+ | cytosol | 1.1.1.1 | ADHFE1 or ADH6 or ADH1A or ADH7 or ADH1B or ADH5 or ADH4 or ADH1C | 10336614, 10336614, 10336614
MAR04563 | 5-hydroxytryptophol + SAM → 5-methoxytryptophol + H+ + SAH | cytosol | 2.1.1.6 | COMT or LRRC51 | 7743212, 11821057
MAR04549 | 6-hydroxymelatonin-sulfate + H+ ⇌ 6-hydroxymelatonin + sulfite | cytosol | 2.8.2.- | NDST1 or UST or CHST10 or CHST8 or SULT4A1 or CHST5 or HS6ST1 or NDST4 or CHST4 or CHST7 or HS2ST1 or CHST9 or GAL3ST2 or NDST3 or NDST2 or HS6ST2 or SULT1B1 or CHST2 or GAL3ST3 or CHST6 or HS6ST3 or GAL3ST4 or SULT1C4 or SULT1C2 or SULT1A3 | -

Genes: TPH1, TPH2, DDC, AANAT, ASMT, CYP1B1, CYP1A1, CYP1A2, NDST1, UST, CHST10, CHST8, SULT4A1, CHST5, HS6ST1, NDST4, CHST4, CHST7, HS2ST1, CHST9, GAL3ST2, NDST3, NDST2, HS6ST2, SULT1B1, CHST2, GAL3ST3, CHST6, HS6ST3, GAL3ST4, SULT1C4, SULT1C2, SULT1A3, IDO1, IDO2, INMT, MAOB, MAOA, ALDH3A2, ALDH2, ALDH1B1, ALDH9A1, ALDH7A1, AOX1, ADHFE1, ADH6, ADH1A, ADH7, ADH1B, ADH5, ADH4, ADH1C, COMT, LRRC51